bin_026 (David-Lee86/min-com-choc): fucose degradation
Organism: an organism or community that the file does not name
4 reactions and 8 genes.

reaction | equation | compartment | EC | gene rule | PMID
FUCISOM-RXN: L-Fucose ketol-isomerase | α-L-fucopyranose -> L-fuculose | cytosol | - | (bin_026_contig154_8414_8833_-) or (bin_026_contig154_8921_9076_-) or (bin_026_contig154_7663_8403_-) | -
FUCULOKIN-RXN: ATP:L-fuculose 1-phosphotransferase | L-fuculose + ATP -> H+ + L-fuculose 1-phosphate + ADP | cytosol | - | (bin_026_contig154_6787_7128_-) or (bin_026_contig154_7157_7435_-) or (bin_026_contig154_6147_6752_-) | -
FUCPALDOL-RXN: L-Fuculose-1-phosphate lactaldehyde-lyase | L-fuculose 1-phosphate -> (S)-lactaldehyde + glycerone phosphate | cytosol | - | bin_026_contig52_1440_2087_+ | -
RXN0-5298 | α-L-fucopyranose <-> β-L-fucopyranose | cytosol | - | bin_026_contig154_5721_6134_- | -

Genes: bin_026_contig154_8414_8833_-, bin_026_contig154_8921_9076_-, bin_026_contig154_7663_8403_-, bin_026_contig52_1440_2087_+, bin_026_contig154_6787_7128_-, bin_026_contig154_7157_7435_-, bin_026_contig154_6147_6752_-, bin_026_contig154_5721_6134_-